One subsystem of Cecum.out.p_ctg.gfa.seq.fa.len.circular.fa.120 (ParkinsonLab/ChickenGIT_modeling), a genome-scale metabolic model of an organism or community that the file does not name: 5 reactions and 2 genes.

1. alpha-D-Glucose 1-phosphate 1,6-phosphomutase, EC 5.4.2.2, 2.7.5.1
   Glucose-1-phosphate <-> D-glucose-6-phosphate  (cytosol)
   Genes: Cecum_out_p_ctg_gfa_seq_fa_len_circular__662304_660985

2. D-Ribose 1,5-phosphomutase, EC 5.4.2.7, 2.7.5.6
   Ribose 1-phosphate <-> ribose-5-phosphate  (cytosol)
   Genes: Cecum_out_p_ctg_gfa_seq_fa_len_circular__662304_660985 or Cecum_out_p_ctg_gfa_seq_fa_len_circular__964261_965412

3. alpha-D-Hexose 1-phosphate 1,6-phosphomutase, EC 5.4.2.2, 2.7.5.1
   alpha-D-Hexose 1-phosphate <-> alpha-D-Hexose 6-phosphate  (cytosol)
   Genes: Cecum_out_p_ctg_gfa_seq_fa_len_circular__662304_660985

4. alpha-D-glucose 1,6-phosphomutase, EC 5.4.2.2, 2.7.5.1
   Glucose-1-phosphate <-> beta-D-Glucose 6-phosphate  (cytosol)
   Genes: Cecum_out_p_ctg_gfa_seq_fa_len_circular__662304_660985

5. D-Ribose 1,5-phosphomutase, EC 5.4.2.7, 2.7.5.6
   Ribose 1-phosphate <-> alpha-D-Ribose 5-phosphate  (cytosol)
   Genes: Cecum_out_p_ctg_gfa_seq_fa_len_circular__662304_660985 or Cecum_out_p_ctg_gfa_seq_fa_len_circular__964261_965412

Subsystem: glucose and glucose-1-phosphate degradation